# Cardiolipin Biosynthesis CL(20:5(5Z,8Z,11Z,14Z,17Z)/16:1(9Z)/18:0/18:1(9Z)) (SMP0316617)

Organism: Mus musculus
Category: Metabolite Pathway / Metabolic

## Reactions among these elements
1. Dihydroxyacetone phosphate + NADH => Glycerol 3-phosphate + NAD; catalyst: Glycerol-3-phosphate dehydrogenase [NAD(+)], cytoplasmic (Gpd1)
2. Eicosapentaenoyl-CoA + Glycerol 3-phosphate => Coenzyme A + LysoPA(20:5(5Z,8Z,11Z,14Z,17Z)/0:0); catalyst: Glycerol-3-phosphate acyltransferase (Gpam)

## Proteins
Glycerol-3-phosphate dehydrogenase [NAD(+)], cytoplasmic (Gpd1, P13707); Glycerol-3-phosphate dehydrogenase [NAD(+)], cytoplasmic (Gpd1, Q5DTS5); 1-Acyl-sn-glycerol-3-phosphate acyltransferase epsilon (Agpat5, Q9D1E8); 1-acyl-sn-glycerol-3-phosphate acyltransferase epsilon (Agpat5, Q8CGN6); Phosphatidate cytidylyltransferase 2 (Cds2, Q99L43); Phosphatidate cytidylyltransferase 2 (Cds2, Q6NSU1); CDP-diacylglycerol--glycerol-3-phosphate 3-phosphatidyltransferase, mitochondrial (Pgs1, Q8BHF7); CDP-diacylglycerol--glycerol-3-phosphate 3-phosphatidyltransferase, mitochondrial (Pgs1, Q8R4R7); Phosphatidylglycerophosphatase and protein-tyrosine phosphatase 1 (Ptpmt1, Q66GT5); Phosphatidylglycerophosphatase and protein-tyrosine phosphatase 1 (Ptpmt1, Q9D622); Glycerol-3-phosphate acyltransferase; Cardiolipin synthase

## Genes in the diagram
Gpam, Crls1

## Metabolites
CDP-DG(18:0/18:1(9Z)); Coenzyme A; Cytidine monophosphate; Cytidine triphosphate; Dihydroxyacetone phosphate; Eicosapentaenoyl-CoA; Glycerol 3-phosphate; Hydrogen Ion; LysoPA(20:5(5Z,8Z,11Z,14Z,17Z)/0:0); NAD; NADH; PA(20:5(5Z,8Z,11Z,14Z,17Z)/16:1(9Z)); Palmitoleyl-CoA; PG(16:0/16:0); Phosphate; Pyrophosphate; Water

## Summary
Cardiolipin (CL) is an important component of the inner mitochondrial membrane where it constitutes about 20% of the total lipid composition. It is essential for the optimal function of numerous enzymes that are involved in mitochondrial energy metabolism (Wikipedia). Cardiolipin biosynthesis occurs mainly in the mitochondria, but there also exists an alternative synthesis route for CDP-diacylglycerol that takes place in the endoplasmic reticulum. This second route may supplement this pathway. All membrane-localized enzymes are coloured dark green in the image. First, dihydroxyacetone phosphate (or glycerone phosphate) from glycolysis is used by the cytosolic enzyme glycerol-3-phosphate dehydrogenase [NAD(+)] to synthesize sn-glycerol 3-phosphate. Second, the mitochondrial outer membrane enzyme glycerol-3-phosphate acyltransferase esterifies an acyl-group to the sn-1 position of sn-glycerol 3-phosphate to form 1-acyl-sn-glycerol 3-phosphate (lysophosphatidic acid or LPA). Third, the enzyme 1-acyl-sn-glycerol-3-phosphate acyltransferase converts LPA into phosphatidic acid (PA or 1,2-diacyl-sn-glycerol 3-phosphate) by esterifying an acyl-group to the sn-2 position of the glycerol backbone. PA is then transferred to the inner mitochondrial membrane to continue cardiolipin synthesis. Fourth, magnesium-dependent phosphatidate cytidylyltransferase catalyzes the conversion of PA into CDP-diacylglycerol. Fifth, CDP-diacylglycerol--glycerol-3-phosphate 3-phosphatidyltransferase synthesizes phosphatidylglycerophosphate (PGP). Sixth, phosphatidylglycerophosphatase and protein-tyrosine phosphatase dephosphorylates PGP to form phosphatidylglycerol (PG). Last, cardiolipin synthase catalyzes the synthesis of cardiolipin by transferring a phosphatidyl group from a second CDP-diacylglycerol to PG. It requires a divalent metal cation cofactor.

## References
PMID 3027100, PMID 3755721, PMID 3015943, PMID 1721057, PMID 16682971, PMID 16141072